Pathway: Fructose and mannose metabolism - Brevundimonas sp. LM2
KEGG pathway brl00051
Organism: Brevundimonas sp. LM2 (Prokaryotes > Bacteria > Alphaproteobacteria > Brevundimonas)
Projected from a reference pathway through KEGG orthologs, so not all of it need apply to this organism.
Class: Metabolism > Carbohydrate metabolism

GDP-Man biosynthesis, Fru-6P => GDP-Man (module M01000, complete in this genome):
1) D-Fructose 6-phosphate <=> D-Mannose 6-phosphate. D-Mannose 6-phosphate <=> D-Fructose 6-phosphate (R00772, EC 5.3.1.8). Catalysed by mannose-1-phosphate guanylyltransferase / mannose-6-phosphate isomerase: BZG35_12295, BZG35_03810.
2) D-Mannose 6-phosphate <=> D-Mannose 1-phosphate (R01818, EC 5.4.2.8). Catalysed by phosphomannomutase / phosphoglucomutase: BZG35_00390.
3) D-Mannose 1-phosphate => GDP-mannose. GTP + D-Mannose 1-phosphate <=> Diphosphate + GDP-mannose (R00885, EC 2.7.7.13). Catalysed by mannose-1-phosphate guanylyltransferase / mannose-6-phosphate isomerase: BZG35_12295, BZG35_03810.

GDP-L-Fuc biosynthesis, GDP-Man => GDP-L-Fuc (module M01016, complete in this genome):
1) GDP-mannose => GDP-4-dehydro-6-deoxy-D-mannose. GDP-mannose <=> GDP-4-dehydro-6-deoxy-D-mannose + H2O (R00888, EC 4.2.1.47). Catalysed by GDPmannose 4,6-dehydratase: BZG35_03860.
2) GDP-4-dehydro-6-deoxy-D-mannose => GDP-L-fucose. GDP-L-fucose + NADP+ <=> GDP-4-dehydro-6-deoxy-D-mannose + NADPH + H+ (R05692, EC 1.1.1.271). Catalysed by GDP-L-fucose synthase: BZG35_03865.

Further reactions:
D-Fructose => D-Fructose 6-phosphate. ATP + D-Fructose <=> ADP + D-Fructose 6-phosphate (R00760, EC 2.7.1.4). Catalysed by fructokinase: BZG35_05155.
D-Fructose 1,6-bisphosphate => D-Fructose 6-phosphate. D-Fructose 1,6-bisphosphate + H2O <=> D-Fructose 6-phosphate + Orthophosphate (R00762, EC 3.1.3.11). Catalysed by fructose-1,6-bisphosphatase I: BZG35_16295; fructose-1,6-bisphosphatase II / sedoheptulose-1,7-bisphosphatase: BZG35_10285.
D-Fructose 1,6-bisphosphate <=> D-Glyceraldehyde 3-phosphate. D-Fructose 1,6-bisphosphate <=> Glycerone phosphate + D-Glyceraldehyde 3-phosphate (R01068, EC 4.1.2.13). Catalysed by fructose-bisphosphate aldolase, class II: BZG35_13945.
D-Glyceraldehyde 3-phosphate <=> Glycerone phosphate (R01015, EC 5.3.1.1). Catalysed by triosephosphate isomerase (TIM): BZG35_10465.
D-Fructose 1-phosphate <=> Glycerone phosphate + D-Glyceraldehyde (R02568, EC 4.1.2.13). Catalysed by fructose-bisphosphate aldolase, class II: BZG35_13945.
D-Mannose => D-Mannose 6-phosphate. Protein N(pi)-phospho-L-histidine + D-Mannose <=> Protein histidine + D-Mannose 6-phosphate (R02630, EC 2.7.1.191). Catalysed by mannose PTS system EIIA component: BZG35_00330.
1,4-beta-D-Mannan => D-Mannose. 1,4-beta-D-Mannan + (n-1) H2O <=> n D-Mannose (R01332, EC 3.2.1.78). Catalysed by mannan endo-1,4-beta-mannosidase: BZG35_09065.

Modules complete in this genome:
GDP-L-Fuc biosynthesis, GDP-Man => GDP-L-Fuc (M01016)
GDP-Man biosynthesis, Fru-6P => GDP-Man (M01000)
